A KEGG organism pathway
Organism: Flavobacterium soyae (Prokaryotes > Bacteria > Bacteroidota > Flavobacterium)
Derived from the reference map by orthology, which does not show that the pathway is active here.
Only part of this genome's gene assignments is listed here. (part 2 of 2)

Further reactions:
Demethylmenaquinol <=> Menaquinol. Demethylmenaquinol + S-Adenosyl-L-methionine <=> Menaquinol + S-Adenosyl-L-homocysteine (R09736, EC 2.1.1.163). Catalysed by demethylmenaquinone methyltransferase / 2-methoxy-6-polyprenyl-1,4-benzoquinol methylase: ubiE (AABD74_07135).
2-Methoxy-6-all-trans-polyprenyl-1,4-benzoquinol <=> 5-Methoxy-2-methyl-3-(all-trans-polyprenyl)benzene-1,4-diol. S-Adenosyl-L-methionine + 2-Methoxy-6-all-trans-polyprenyl-1,4-benzoquinol <=> S-Adenosyl-L-homocysteine + 5-Methoxy-2-methyl-3-(all-trans-polyprenyl)benzene-1,4-diol (R09737, EC 2.1.1.201). Catalysed by demethylmenaquinone methyltransferase / 2-methoxy-6-polyprenyl-1,4-benzoquinol methylase: ubiE.
3,4-Dihydroxy-L-phenylalanine <=> 4,5-seco-Dopa. 3,4-Dihydroxy-L-phenylalanine + Oxygen <=> 4,5-seco-Dopa (R08836, EC 1.13.11.-). Catalysed by 4,5-DOPA dioxygenase extradiol: ygiD (AABD74_19205).
D-Mannose 6-phosphate <=> D-Mannose 1-phosphate (R01818, EC 5.4.2.8). Catalysed by phosphomannomutase: glmM (AABD74_19155).
D-Mannose 1-phosphate <=> GDP-mannose. GTP + D-Mannose 1-phosphate <=> Diphosphate + GDP-mannose (R00885, EC 2.7.7.13). Catalysed by mannose-1-phosphate guanylyltransferase: AABD74_01785, AABD74_19775.
D-Glyceraldehyde 3-phosphate + Pyruvate <=> 1-Deoxy-D-xylulose 5-phosphate. Pyruvate + D-Glyceraldehyde 3-phosphate <=> 1-Deoxy-D-xylulose 5-phosphate + CO2 (R05636, EC 2.2.1.7). Catalysed by 1-deoxy-D-xylulose-5-phosphate synthase: AABD74_07415.
Uroporphyrinogen III <=> Precorrin 2. 2 S-Adenosyl-L-methionine + Uroporphyrinogen III <=> 2 S-Adenosyl-L-homocysteine + Precorrin 2 (R03194, EC 2.1.1.107). Catalysed by uroporphyrin-III C-methyltransferase: cobA (AABD74_07315), cobA (AABD74_20070).
Indoleglycerol phosphate <=> Indole. Indoleglycerol phosphate <=> Indole + D-Glyceraldehyde 3-phosphate (R02340, EC 4.2.1.20). Catalysed by tryptophan synthase alpha chain: trpA; tryptophan synthase beta chain: trpB.
L-Methionine <=> S-Adenosyl-L-methionine. Orthophosphate + Diphosphate + S-Adenosyl-L-methionine <=> ATP + L-Methionine + H2O (R00177, EC 2.5.1.6). Catalysed by S-adenosylmethionine synthetase: metK (AABD74_07225).
D-Glucose 1-phosphate <=> ADP-glucose. ATP + D-Glucose 1-phosphate <=> Diphosphate + ADP-glucose (R00948, EC 2.7.7.27). Catalysed by glucose-1-phosphate adenylyltransferase: AABD74_16870.
Amylose <=> Starch (R02110, EC 2.4.1.18). Catalysed by 1,4-alpha-glucan branching enzyme: glgB (AABD74_16865).
O-Phospho-L-homoserine <=> L-Threonine. O-Phospho-L-homoserine + H2O <=> L-Threonine + Orthophosphate (R01466, EC 4.2.3.1). Catalysed by threonine synthase: thrC (AABD74_13075).
delta-Carotene <=> alpha-Carotene (R06962, EC 5.5.1.19). Catalysed by lycopene beta-cyclase: AABD74_04455.
L-Arogenate <=> L-Phenylalanine. L-Arogenate <=> L-Phenylalanine + H2O + CO2 (R00691, EC 4.2.1.51). Catalysed by prephenate dehydratase: AABD74_02610.
Acyl-carrier protein + Malonyl-CoA <=> Malonyl-[acyl-carrier protein]. Malonyl-CoA + Acyl-carrier protein <=> CoA + Malonyl-[acyl-carrier protein] (R01626, EC 2.3.1.39). Catalysed by [acyl-carrier-protein] S-malonyltransferase: fabD (AABD74_08485).
Acetyl-CoA <=> Malonyl-CoA. ATP + Acetyl-CoA + HCO3- <=> ADP + Orthophosphate + Malonyl-CoA (R00742, EC 6.4.1.2). Catalysed by acetyl-CoA carboxylase, biotin carboxylase subunit: accC (AABD74_03100); acetyl-CoA carboxylase carboxyl transferase subunit beta: accD (AABD74_07110); acetyl-CoA carboxylase biotin carboxyl carrier protein: accB (AABD74_03105).
Acetaldehyde <=> Acetate. Acetaldehyde + NAD+ + H2O <=> Acetate + NADH + H+ (R00710, EC 1.2.1.3). Catalysed by aldehyde dehydrogenase (NAD+): AABD74_20485.
Acetate <=> Acetyl-CoA. ATP + Acetate + CoA <=> AMP + Diphosphate + Acetyl-CoA (R00235, EC 6.2.1.1). Catalysed by acetyl-CoA synthetase: acs (AABD74_16145).
Propanoyl-CoA + Acetyl-CoA <=> 2-Methylacetoacetyl-CoA. Propanoyl-CoA + Acetyl-CoA <=> CoA + 2-Methylacetoacetyl-CoA (R00927, EC 2.3.1.16). Catalysed by acetyl-CoA acyltransferase: AABD74_20645.
cis-beta-D-Glucosyl-2-hydroxycinnamate <=> cis-2-Hydroxycinnamate. cis-beta-D-Glucosyl-2-hydroxycinnamate + H2O <=> cis-2-Hydroxycinnamate + D-Glucose (R04998, EC 3.2.1.21). Catalysed by beta-glucosidase: AABD74_10455, bglX (AABD74_13440), AABD74_14055, bglX (AABD74_18990), bglX (AABD74_21680).
Malonyl-CoA <=> Dodecanoyl-[acyl-carrier protein]. Malonyl-CoA + Acetyl-CoA <=> Dodecanoyl-[acyl-carrier protein] (R11671). Catalysed by 3-oxoacyl-[acyl-carrier protein] reductase: fabG (AABD74_05380), fabG (AABD74_16005); [acyl-carrier-protein] S-malonyltransferase: fabD.
L-Aspartate <=> Oxaloacetate. L-Aspartate + 2-Oxoglutarate <=> Oxaloacetate + L-Glutamate (R00355, EC 2.6.1.1). Catalysed by aspartate aminotransferase: AABD74_08560, AABD74_11645.
Oxaloacetate <=> Phosphoenolpyruvate. ATP + Oxaloacetate <=> ADP + Phosphoenolpyruvate + CO2 (R00341, EC 4.1.1.49). Catalysed by phosphoenolpyruvate carboxykinase (ATP): pckA (AABD74_06620).
Pyruvate <=> Phosphoenolpyruvate. ATP + Pyruvate <=> ADP + Phosphoenolpyruvate (R00200, EC 2.7.1.40). Catalysed by pyruvate kinase: pyk (AABD74_05635).
Pyruvate <=> Acetyl-CoA. Pyruvate + CoA + NAD+ <=> Acetyl-CoA + CO2 + NADH + H+ (R00209, EC 1.2.1.104). Catalysed by pyruvate dehydrogenase E1 component subunit alpha: pdhA (AABD74_07555); dihydrolipoyl dehydrogenase: lpdA; pyruvate dehydrogenase E2 component (dihydrolipoyllysine-residue acetyltransferase): AABD74_07550.
Sinapyl alcohol <=> Syringyl lignin (R03919, EC 1.11.1.21). Catalysed by catalase-peroxidase: katG (AABD74_11895).
L-Tyrosine <=> 3-(4-Hydroxyphenyl)pyruvate. L-Tyrosine + 2-Oxoglutarate <=> 3-(4-Hydroxyphenyl)pyruvate + L-Glutamate (R00734, EC 2.6.1.1, 2.6.1.9). Catalysed by aspartate aminotransferase: AABD74_08560, AABD74_11645; histidinol-phosphate aminotransferase: hisC.
Coniferyl alcohol <=> Guaiacyl lignin (R02596, EC 1.11.1.21). Catalysed by catalase-peroxidase: katG.
4-Coumaryl alcohol <=> p-Hydroxyphenyl lignin (R04007, EC 1.11.1.21). Catalysed by catalase-peroxidase: katG.
all-trans-Neurosporene <=> beta-Zeacarotene (R04801, EC 5.5.1.19). Catalysed by lycopene beta-cyclase: AABD74_04455.
Dimethylallyl diphosphate <=> tRNA containing 6-isopentenyladenosine. Dimethylallyl diphosphate + tRNA adenine <=> Diphosphate + tRNA containing 6-isopentenyladenosine (R01122, EC 2.5.1.75). Catalysed by tRNA dimethylallyltransferase: miaA (AABD74_13765).
2-Oxoglutarate <=> Succinyl-CoA. 2-Oxoglutarate + CoA + NAD+ <=> Succinyl-CoA + CO2 + NADH + H+ (R08549, EC 1.2.1.105). Catalysed by dihydrolipoyl dehydrogenase: lpdA; 2-oxoglutarate dehydrogenase E2 component (dihydrolipoamide succinyltransferase): odhB (AABD74_06090), AABD74_21825.
L-Glutamate <=> 2-Oxoglutarate. 2 L-Glutamate + NADP+ <=> L-Glutamine + 2-Oxoglutarate + NADPH + H+ (R00114, EC 1.4.1.13). Catalysed by glutamate synthase (NADPH) large chain: gltB (AABD74_11165).
L-Glutamate <=> L-Glutamyl 5-phosphate. ATP + L-Glutamate <=> ADP + L-Glutamyl 5-phosphate (R00239, EC 2.7.2.11). Catalysed by glutamate 5-kinase: proB (AABD74_13875).
N-Acetyl-L-glutamate <=> N-Acetyl-L-glutamate 5-phosphate. ATP + N-Acetyl-L-glutamate <=> ADP + N-Acetyl-L-glutamate 5-phosphate (R02649, EC 2.7.2.8). Catalysed by acetylglutamate kinase: argB (AABD74_13885).
Uroporphyrinogen I <=> Coproporphyrinogen I. Uroporphyrinogen I <=> Coproporphyrinogen I + 4 CO2 (R04972, EC 4.1.1.37). Catalysed by uroporphyrinogen decarboxylase: hemE.
Heme <=> Heme O. Heme + H2O + trans,trans-Farnesyl diphosphate <=> Heme O + Diphosphate (R07411, EC 2.5.1.141). Catalysed by heme o synthase: cyoE (AABD74_08100).
L-Serine <=> Pyruvate. L-Serine <=> Pyruvate + Ammonia (R00220, EC 4.3.1.19). Catalysed by threonine dehydratase: ilvA (AABD74_09785).
L-Serine <=> O-Phospho-L-serine. O-Phospho-L-serine + H2O <=> L-Serine + Orthophosphate (R00582, EC 3.1.3.3). Catalysed by phosphoserine phosphatase: serB (AABD74_08380).
O-Phospho-L-serine <=> 3-Phosphonooxypyruvate. O-Phospho-L-serine + 2-Oxoglutarate <=> 3-Phosphonooxypyruvate + L-Glutamate (R04173, EC 2.6.1.52). Catalysed by phosphoserine aminotransferase: serC (AABD74_12550).
L-Serine <=> L-Cysteine. L-Serine + Hydrogen sulfide <=> L-Cysteine + H2O (R00891, EC 4.2.1.22). Catalysed by cystathionine beta-synthase: AABD74_12985.
L-Serine <=> L-Cystathionine. L-Serine + L-Homocysteine <=> L-Cystathionine + H2O (R01290, EC 4.2.1.22). Catalysed by cystathionine beta-synthase: AABD74_12985.
L-Homocysteine <=> L-Methionine. 5-Methyltetrahydrofolate + L-Homocysteine <=> Tetrahydrofolate + L-Methionine (R00946, EC 2.1.1.13). Catalysed by 5-methyltetrahydrofolate--homocysteine methyltransferase: metH (AABD74_07345).
2-(2'-Methylthio)ethylmalic acid <=> 3-(2'-Methylthio)ethylmalic acid (R08620, EC 4.2.1.170). Catalysed by 3-isopropylmalate/(R)-2-methylmalate dehydratase large subunit: leuC.
L-Homocysteine <=> L-Methionine. 5-Methyltetrahydropteroyltri-L-glutamate + L-Homocysteine <=> Tetrahydropteroyltri-L-glutamate + L-Methionine (R04405, EC 2.1.1.14). Catalysed by 5-methyltetrahydropteroyltriglutamate--homocysteine methyltransferase: metE (AABD74_07395).
2-Phospho-D-glycerate <=> Phosphoenolpyruvate. 2-Phospho-D-glycerate <=> Phosphoenolpyruvate + H2O (R00658, EC 4.2.1.11). Catalysed by enolase 1/2/3: eno (AABD74_01850).
2-Phospho-D-glycerate <=> 3-Phospho-D-glycerate (R01518, EC 5.4.2.12). Catalysed by 2,3-bisphosphoglycerate-independent phosphoglycerate mutase: gpmI (AABD74_08620).
Ammonia <=> L-Glutamine. L-Glutamine + H2O <=> L-Glutamate + Ammonia (R00256, EC 6.3.5.5). Catalysed by carbamoyl-phosphate synthase large subunit: carB; carbamoyl-phosphate synthase small subunit: carA.
L-Proline <=> (S)-1-Pyrroline-5-carboxylate. L-Proline + NAD+ <=> (S)-1-Pyrroline-5-carboxylate + NADH + H+ (R01248, EC 1.5.1.2). Catalysed by pyrroline-5-carboxylate reductase: proC (AABD74_04115).
L-Proline <=> (S)-1-Pyrroline-5-carboxylate. L-Proline + NADP+ <=> (S)-1-Pyrroline-5-carboxylate + NADPH + H+ (R01251, EC 1.5.1.2). Catalysed by pyrroline-5-carboxylate reductase: proC.
Links D-Glyceraldehyde and D-Glycerate. D-Glyceraldehyde + NAD+ + H2O <=> D-Glycerate + NADH + H+ (R01752, EC 1.2.1.3). Catalysed by aldehyde dehydrogenase (NAD+): AABD74_20485.
1,2-Diacyl-sn-glycerol <=> Phosphatidate. ATP + 1,2-Diacyl-sn-glycerol <=> ADP + Phosphatidate (R02240, EC 2.7.1.107). Catalysed by diacylglycerol kinase (ATP): AABD74_10910.
L-Ornithine <=> L-Glutamate 5-semialdehyde. L-Ornithine + 2-Oxoglutarate <=> L-Glutamate 5-semialdehyde + L-Glutamate (R00667, EC 2.6.1.13). Catalysed by ornithine--oxo-acid transaminase: rocD (AABD74_20175).
N-Acetyl-L-glutamate 5-semialdehyde <=> N-Acetyl-L-glutamate 5-phosphate. N-Acetyl-L-glutamate 5-semialdehyde + Orthophosphate + NADP+ <=> N-Acetyl-L-glutamate 5-phosphate + NADPH + H+ (R03443, EC 1.2.1.38). Catalysed by N-acetyl-gamma-glutamyl-phosphate reductase: argC (AABD74_13860).
D-Ribulose 5-phosphate <=> D-Xylulose 5-phosphate (R01529, EC 5.1.3.1). Catalysed by ribulose-phosphate 3-epimerase: rpe (AABD74_06950).
2-Polyprenyl-6-methoxy-1,4-benzoquinone <=> 2-Polyprenyl-3-methyl-6-methoxy-1,4-benzoquinone. 2-Polyprenyl-6-methoxy-1,4-benzoquinone + S-Adenosyl-L-methionine <=> 2-Polyprenyl-3-methyl-6-methoxy-1,4-benzoquinone + S-Adenosyl-L-homocysteine (R08774). Catalysed by demethylmenaquinone methyltransferase / 2-methoxy-6-polyprenyl-1,4-benzoquinol methylase: ubiE.
D-Fructose 6-phosphate <=> D-Fructose 1,6-bisphosphate. ATP + D-Fructose 6-phosphate <=> ADP + D-Fructose 1,6-bisphosphate (R00756, EC 2.7.1.11). Catalysed by 6-phosphofructokinase 1: pfkA (AABD74_19570).
D-Fructose 1,6-bisphosphate <=> Glycerone phosphate + D-Glyceraldehyde 3-phosphate (R01068, EC 4.1.2.13). Catalysed by fructose-bisphosphate aldolase, class II: fbaA (AABD74_07115).
D-Glyceraldehyde 3-phosphate <=> Glycerone phosphate (R01015, EC 5.3.1.1). Catalysed by triosephosphate isomerase (TIM): tpiA (AABD74_13515).
D-Ribose 5-phosphate <=> D-Ribulose 5-phosphate (R01056, EC 5.3.1.6). Catalysed by ribose 5-phosphate isomerase B: rpiB (AABD74_04960).
D-Glyceraldehyde 3-phosphate + Sedoheptulose 7-phosphate <=> D-Erythrose 4-phosphate + D-Fructose 6-phosphate. Sedoheptulose 7-phosphate + D-Glyceraldehyde 3-phosphate <=> D-Erythrose 4-phosphate + D-Fructose 6-phosphate (R08575, EC 2.2.1.2). Catalysed by transaldolase: fsa (AABD74_10345), fsa (AABD74_19435).
D-Fructose 6-phosphate <=> D-Fructose 1,6-bisphosphate. D-Fructose 1,6-bisphosphate + H2O <=> D-Fructose 6-phosphate + Orthophosphate (R00762, EC 3.1.3.11). Catalysed by fructose-1,6-bisphosphatase I: fbp (AABD74_02690).
2-Oxoadipate <=> Glutaryl-CoA. 2-Oxoadipate + CoA + NAD+ <=> Glutaryl-CoA + CO2 + NADH + H+ (R01933, EC 1.2.1.-). Catalysed by dihydrolipoyl dehydrogenase: lpdA; 2-oxoglutarate dehydrogenase E2 component (dihydrolipoamide succinyltransferase): odhB, AABD74_21825.
Glutaryl-CoA <=> Crotonoyl-CoA. Glutaryl-CoA + Electron-transferring flavoprotein <=> Crotonoyl-CoA + Reduced electron-transferring flavoprotein + CO2 (R02488, EC 1.3.8.6). Catalysed by glutaryl-CoA dehydrogenase: AABD74_06280.
Indole <=> L-Tryptophan. L-Serine + Indole <=> L-Tryptophan + H2O (R00674, EC 4.2.1.20). Catalysed by tryptophan synthase alpha chain: trpA; tryptophan synthase beta chain: trpB.
Prephenate <=> 3-(4-Hydroxyphenyl)pyruvate. Prephenate + NAD+ <=> 3-(4-Hydroxyphenyl)pyruvate + CO2 + NADH + H+ (R01728, EC 1.3.1.12). Catalysed by prephenate dehydrogenase: AABD74_02600.
(S)-Malate <=> Fumarate. (S)-Malate <=> Fumarate + H2O (R01082, EC 4.2.1.2). Catalysed by fumarate hydratase, class II: fumC (AABD74_20805).
alpha-D-Glucose 6-phosphate <=> beta-D-Glucose 6-phosphate (R02739, EC 5.3.1.9). Catalysed by glucose-6-phosphate isomerase: pgi (AABD74_03580).
beta-D-Glucose 6-phosphate <=> D-Glucono-1,5-lactone 6-phosphate. beta-D-Glucose 6-phosphate + NADP+ <=> D-Glucono-1,5-lactone 6-phosphate + NADPH + H+ (R02736, EC 1.1.1.363, 1.1.1.49). Catalysed by glucose-6-phosphate 1-dehydrogenase: zwf (AABD74_20930).
D-Glucono-1,5-lactone 6-phosphate <=> 6-Phospho-D-gluconate. D-Glucono-1,5-lactone 6-phosphate + H2O <=> 6-Phospho-D-gluconate (R02035, EC 3.1.1.31). Catalysed by 6-phosphogluconolactonase: pgl (AABD74_20935); 6-phosphogluconolactonase: AABD74_20420.
6-Phospho-D-gluconate <=> D-Ribulose 5-phosphate. 6-Phospho-D-gluconate + NADP+ <=> D-Ribulose 5-phosphate + CO2 + NADPH + H+ (R01528, EC 1.1.1.44). Catalysed by 6-phosphogluconate dehydrogenase: gndA (AABD74_20925).
6-Phospho-D-gluconate <=> D-Ribulose 5-phosphate. 6-Phospho-D-gluconate + NAD+ <=> D-Ribulose 5-phosphate + CO2 + NADH + H+ (R10221, EC 1.1.1.343). Catalysed by 6-phosphogluconate dehydrogenase: gndA.
beta-D-Glucose 6-phosphate <=> D-Glucono-1,5-lactone 6-phosphate. beta-D-Glucose 6-phosphate + NAD+ <=> D-Glucono-1,5-lactone 6-phosphate + NADH + H+ (R10907, EC 1.1.1.363). Catalysed by glucose-6-phosphate 1-dehydrogenase: zwf.
alpha-D-Glucose 6-phosphate <=> beta-D-Fructose 6-phosphate (R02740, EC 5.3.1.9). Catalysed by glucose-6-phosphate isomerase: pgi.
alpha-D-Glucose 6-phosphate <=> D-Fructose 6-phosphate (R13199, EC 5.3.1.9). Catalysed by glucose-6-phosphate isomerase: pgi.
D-Glucose 6-phosphate <=> D-Fructose 6-phosphate (R00771, EC 5.3.1.9). Catalysed by glucose-6-phosphate isomerase: pgi.
Starch <=> Maltose + Dextrin. Starch <=> Dextrin + Maltose (R02112, EC 3.2.1.1). Catalysed by alpha-amylase: AABD74_10020.
Maltodextrin <=> Maltose. Maltodextrin + H2O <=> Maltose (R11262, EC 3.2.1.1). Catalysed by alpha-amylase: AABD74_10020.
Succinate <=> Succinyl-CoA. ATP + Succinate + CoA <=> ADP + Orthophosphate + Succinyl-CoA (R00405, EC 6.2.1.5). Catalysed by succinyl-CoA synthetase alpha subunit: sucD (AABD74_15960); succinyl-CoA synthetase beta subunit: sucC (AABD74_11170).
Succinate <=> Fumarate. Quinone + Succinate <=> Hydroquinone + Fumarate (R02164, EC 1.3.5.1). Catalysed by succinate dehydrogenase cytochrome b subunit: AABD74_03300.
L-Threonine <=> 2-Oxobutanoate. L-Threonine <=> 2-Oxobutanoate + Ammonia (R00996, EC 4.3.1.19). Catalysed by threonine dehydratase: ilvA.
Fe-coproporphyrin III <=> Coproporphyrin III. Fe-coproporphyrin III + 2 H+ <=> Coproporphyrin III + Fe2+ (R11329, EC 4.99.1.9). Catalysed by protoporphyrin/coproporphyrin ferrochelatase: hemH.
AMP <=> ADP. ATP + AMP <=> 2 ADP (R00127, EC 2.7.4.3). Catalysed by adenylate kinase: AABD74_02105.
IMP <=> 1-(5'-Phosphoribosyl)-5-formamido-4-imidazolecarboxamide. IMP + H2O <=> 1-(5'-Phosphoribosyl)-5-formamido-4-imidazolecarboxamide (R01127, EC 3.5.4.10). Catalysed by phosphoribosylaminoimidazolecarboxamide formyltransferase / IMP cyclohydrolase: purH (AABD74_07095).
IMP <=> Xanthosine 5'-phosphate. IMP + NAD+ + H2O <=> Xanthosine 5'-phosphate + NADH + H+ (R01130, EC 1.1.1.205). Catalysed by IMP dehydrogenase: guaB (AABD74_11405).
Xanthosine 5'-phosphate <=> Xanthine. Xanthosine 5'-phosphate + Diphosphate <=> Xanthine + 5-Phospho-alpha-D-ribose 1-diphosphate (R02142, EC 2.4.2.8). Catalysed by hypoxanthine phosphoribosyltransferase: hpt (AABD74_02110).
Xanthosine 5'-phosphate <=> Xanthosine. Xanthosine 5'-phosphate + H2O <=> Xanthosine + Orthophosphate (R02719, EC 3.1.3.5). Catalysed by 5'/3'-nucleotidase: surE (AABD74_06935).
Sulfate <=> Adenylyl sulfate. ATP + Sulfate <=> Diphosphate + Adenylyl sulfate (R00529, EC 2.7.7.4). Catalysed by sulfate adenylyltransferase subunit 2: cysD (AABD74_07300).
L-Asparagine <=> L-Aspartate. ATP + L-Aspartate + L-Glutamine + H2O <=> AMP + Diphosphate + L-Asparagine + L-Glutamate (R00578, EC 6.3.5.4). Catalysed by asparagine synthase (glutamine-hydrolysing): asnB (AABD74_11575), asnB (AABD74_11580).
Butanoyl-CoA <=> Crotonoyl-CoA. Butanoyl-CoA + NAD+ <=> Crotonoyl-CoA + NADH + H+ (R01171, EC 1.3.1.44). Catalysed by enoyl-[acyl-carrier protein] reductase / trans-2-enoyl-CoA reductase (NAD+): fabV (AABD74_13715).
N-Acetylornithine <=> N-Acetyl-L-glutamate 5-semialdehyde. N-Acetylornithine + 2-Oxoglutarate <=> N-Acetyl-L-glutamate 5-semialdehyde + L-Glutamate (R02283, EC 2.6.1.11). Catalysed by acetylornithine/N-succinyldiaminopimelate aminotransferase: AABD74_13170, AABD74_13865.
Bilirubin beta-diglucuronide <=> D-Urobilinogen. Bilirubin beta-diglucuronide + 2 H2O + 3 Reduced acceptor <=> D-Urobilinogen + 2 D-Glucuronate + 3 Acceptor (R04979, EC 3.2.1.31). Catalysed by beta-glucuronidase: AABD74_18875.
Prunasin <=> Mandelonitrile. Prunasin + H2O <=> Mandelonitrile + D-Glucose (R02558, EC 3.2.1.21). Catalysed by beta-glucosidase: AABD74_10455, bglX, AABD74_14055.
Prunasin <=> Amygdalin. Prunasin + D-Glucose <=> Amygdalin + H2O (R02985, EC 3.2.1.21). Catalysed by beta-glucosidase: AABD74_10455, bglX, AABD74_14055.
5-Phosphoribosylamine <=> 5'-Phosphoribosylglycinamide. ATP + 5-Phosphoribosylamine + Glycine <=> ADP + Orthophosphate + 5'-Phosphoribosylglycinamide (R04144, EC 6.3.4.13). Catalysed by phosphoribosylamine---glycine ligase: purD (AABD74_05050).
5'-Phosphoribosylglycinamide <=> 5'-Phosphoribosyl-N-formylglycinamide. 10-Formyltetrahydrofolate + 5'-Phosphoribosylglycinamide <=> Tetrahydrofolate + 5'-Phosphoribosyl-N-formylglycinamide (R04325, EC 2.1.2.2). Catalysed by phosphoribosylglycinamide formyltransferase 1: purN (AABD74_05610).
5'-Phosphoribosyl-N-formylglycinamide <=> 2-(Formamido)-N1-(5'-phosphoribosyl)acetamidine. ATP + 5'-Phosphoribosyl-N-formylglycinamide + L-Glutamine + H2O <=> ADP + Orthophosphate + 2-(Formamido)-N1-(5'-phosphoribosyl)acetamidine + L-Glutamate (R04463, EC 6.3.5.3). Catalysed by phosphoribosylformylglycinamidine synthase: purL (AABD74_20540).
5-Carboxyamino-1-(5-phospho-D-ribosyl)imidazole <=> 1-(5-Phospho-D-ribosyl)-5-amino-4-imidazolecarboxylate (R07405, EC 5.4.99.18). Catalysed by 5-(carboxyamino)imidazole ribonucleotide mutase: purE (AABD74_02145).
1-(5'-Phosphoribosyl)-5-amino-4-(N-succinocarboxamide)-imidazole <=> 1-(5'-Phosphoribosyl)-5-amino-4-imidazolecarboxamide. 1-(5'-Phosphoribosyl)-5-amino-4-(N-succinocarboxamide)-imidazole <=> Fumarate + 1-(5'-Phosphoribosyl)-5-amino-4-imidazolecarboxamide (R04559, EC 4.3.2.2). Catalysed by adenylosuccinate lyase: purB (AABD74_21955).
1-(5'-Phosphoribosyl)-5-amino-4-imidazolecarboxamide <=> 1-(5'-Phosphoribosyl)-5-formamido-4-imidazolecarboxamide. 10-Formyltetrahydrofolate + 1-(5'-Phosphoribosyl)-5-amino-4-imidazolecarboxamide <=> Tetrahydrofolate + 1-(5'-Phosphoribosyl)-5-formamido-4-imidazolecarboxamide (R04560, EC 2.1.2.3). Catalysed by phosphoribosylaminoimidazolecarboxamide formyltransferase / IMP cyclohydrolase: purH.
2-Octaprenyl-6-methoxy-1,4-benzoquinone <=> 2-Octaprenyl-3-methyl-6-methoxy-1,4-benzoquinone. 2-Octaprenyl-6-methoxy-1,4-benzoquinone + S-Adenosyl-L-methionine <=> 2-Octaprenyl-3-methyl-6-methoxy-1,4-benzoquinone + S-Adenosyl-L-homocysteine (R04990). Catalysed by demethylmenaquinone methyltransferase / 2-methoxy-6-polyprenyl-1,4-benzoquinol methylase: ubiE.
Sucrose <=> D-Fructose. Sucrose + H2O <=> D-Fructose + D-Glucose (R00801, EC 3.2.1.20). Catalysed by alpha-glucosidase: AABD74_17110, AABD74_18535.
Enzyme N6-(dihydrolipoyl)lysine + NAD+ <=> Enzyme N6-(lipoyl)lysine + NADH + H+ (R07618, EC 1.8.1.4). Catalysed by dihydrolipoyl dehydrogenase: lpdA.

This pathway is Biosynthesis of secondary metabolites - Flavobacterium soyae.
KEGG pathway fsf01110

Modules complete in this genome:
Lysine biosynthesis, DAP aminotransferase pathway, aspartate => lysine (M00527)
Valine/isoleucine biosynthesis, pyruvate => valine / 2-oxobutanoate => isoleucine (M00019)
Tryptophan biosynthesis, chorismate => tryptophan (M00023)
C10-C20 isoprenoid biosynthesis, bacteria (M00364)
Histidine biosynthesis, PRPP => histidine (M00026)
Glyoxylate cycle (M00012)
Pantothenate biosynthesis, valine/L-aspartate => pantothenate (M00119)
Heme biosynthesis, plants and bacteria, glutamate => heme (M00121)
Leucine biosynthesis, 2-oxoisovalerate => 2-oxoisocaproate (M00432)
dTDP-L-Rha biosynthesis, Glc-1P => dTDP-L-Rha (M00793)
Zeaxanthin biosynthesis, lycopene => beta-carotene => zeaxanthin (M01045)
